SRR22360819_bin.4 (ParkinsonLab/Chicken_microbiome): L-phenylalanine degradation VI (Stickland reaction)
Organism: an organism or community that the file does not name
10 reactions and 3 genes.

1. L-Tryptophan:2-oxoglutarate aminotransferase (rxn00483_c0), EC 2.6.1.1, 2.6.1.57, 2.6.1.27
   2-Oxoglutarate + L-Tryptophan <-> L-Glutamate + Indolepyruvate  (cytosol)
   Genes: k141_100002_9413_8256 or k141_28085_10084_11268

2. L-Phenylalanine:2-oxoglutarate aminotransferase (rxn00493_c0), EC 2.6.1.1, 2.6.1.57, 2.6.1.27
   2-Oxoglutarate + L-Phenylalanine <-> L-Glutamate + Phenylpyruvate  (cytosol)
   Genes: k141_100002_9413_8256 or k141_28085_10084_11268

3. 5-Hydroxy-L-tryptophan:2-oxoglutarate aminotransferase (rxn01947_c0), EC 2.6.1.1, 2.6.1.57, 2.6.1.27
   2-Oxoglutarate + 5-Hydroxy-L-tryptophan <-> L-Glutamate + 5-Hydroxyindolepyruvate  (cytosol)
   Genes: k141_100002_9413_8256 or k141_28085_10084_11268

4. Phenyllactate:NAD+ oxidoreductase (rxn00997_c0), EC 1.1.1.110, 1.1.1.222
   NAD + PLCT <-> H+ + NADH + Phenylpyruvate  (cytosol)
   Genes: k141_184456_12797_13621

5. Phenyllactate:NADP+ oxidoreductase (rxn00998_c0), EC 1.1.1.110, 1.1.1.222
   NADP + PLCT <-> H+ + NADPH + Phenylpyruvate  (cytosol)
   Genes: k141_184456_12797_13621

6. Indolelactate:NAD+ oxidoreductase (rxn01447_c0), EC 1.1.1.110, 1.1.1.222
   NAD + Indolelactate <-> H+ + NADH + Indolepyruvate  (cytosol)
   Genes: k141_184456_12797_13621

7. 4-hydroxyphenyllactate:NAD+ oxidoreductase (rxn02392_c0), EC 1.1.1.110, 1.1.1.222
   NAD + HPL <-> H+ + NADH + p-hydroxyphenylpyruvate  (cytosol)
   Genes: k141_184456_12797_13621

8. (R)-3-(4-hydroxyphenyl)lactate:NAD+ 2-oxidoreductase (rxn02393_c0), EC 1.1.1.110, 1.1.1.222
   NAD + (R)-3-(4-Hydroxyphenyl)lactate <-> H+ + NADH + p-hydroxyphenylpyruvate  (cytosol)
   Genes: k141_184456_12797_13621

9. 4-Hydroxyphenyllactate:NADP+ oxidoreductase (rxn02394_c0), EC 1.1.1.110, 1.1.1.222
   NADP + HPL <-> H+ + NADPH + p-hydroxyphenylpyruvate  (cytosol)
   Genes: k141_184456_12797_13621

10. (R)-3-(4-hydroxyphenyl)lactate:NADP+ 2-oxidoreductase (rxn02395_c0), EC 1.1.1.110, 1.1.1.222
   NADP + (R)-3-(4-Hydroxyphenyl)lactate <-> H+ + NADPH + p-hydroxyphenylpyruvate  (cytosol)
   Genes: k141_184456_12797_13621

Genes: k141_100002_9413_8256, k141_28085_10084_11268, k141_184456_12797_13621